A KEGG organism pathway
Organism: Pedobacter sp. PACM 27299 (Prokaryotes > Bacteria > Bacteroidota > Pedobacter)
Derived from the reference map by orthology, which does not show that the pathway is active here.

Genes
  AQ505_21865: 30S ribosomal protein S1 [K02945]
  AQ505_25640: 30S ribosomal protein S2 [K02967]
  AQ505_23600: 30S ribosomal protein S3 [K02982]
  AQ505_23505: 30S ribosomal protein S4 [K02986]
  AQ505_23545: 30S ribosomal protein S5 [K02988]
  AQ505_23120: 30S ribosomal protein S6 [K02990]
  AQ505_23660: 30S ribosomal protein S7 [K02992]
  AQ505_23560: 30S ribosomal protein S8 [K02994]
  AQ505_25645: 30S ribosomal protein S9 [K02996]
  AQ505_23650: 30S ribosomal protein S10 [K02946]
  AQ505_23510: 30S ribosomal protein S11 [K02948]
  AQ505_23665: 30S ribosomal protein S12 [K02950]
  AQ505_23515: 30S ribosomal protein S13 [K02952]
  AQ505_23565: 30S ribosomal protein S14 [K02954]
  AQ505_09145: 30S ribosomal protein S15 [K02956]
  rpsP (AQ505_00275): 30S ribosomal protein S16 [K02959]
  AQ505_23585: 30S ribosomal protein S17 [K02961]
  AQ505_23115: 30S ribosomal protein S18 [K02963]
  AQ505_23610: 30S ribosomal protein S19 [K02965]
  AQ505_22895: 30S ribosomal protein S20 [K02968]
  AQ505_22800: 30S ribosomal protein S21 [K02970]
  AQ505_22740: 50S ribosomal protein L1 [K02863]
  rplB (AQ505_23615): 50S ribosomal protein L2 [K02886]
  AQ505_23630: 50S ribosomal protein L3 [K02906]
  AQ505_23625: 50S ribosomal protein L4 [K02926]
  AQ505_23570: 50S ribosomal protein L5 [K02931]
  AQ505_23555: 50S ribosomal protein L6 [K02933]
  AQ505_22730: 50S ribosomal protein L7/L12 [K02935]
  AQ505_23110: 50S ribosomal protein L9 [K02939]
  AQ505_22735: 50S ribosomal protein L10 [K02864]
  AQ505_22745: 50S ribosomal protein L11 [K02867]
  AQ505_25650: 50S ribosomal protein L13 [K02871]
  AQ505_23580: 50S ribosomal protein L14 [K02874]
  AQ505_23535: 50S ribosomal protein L15 [K02876]
  AQ505_23595: 50S ribosomal protein L16 [K02878]
  AQ505_23495: 50S ribosomal protein L17 [K02879]
  AQ505_23550: 50S ribosomal protein L18 [K02881]
  AQ505_00245: 50S ribosomal protein L19 [K02884]
  AQ505_09745: 50S ribosomal protein L20 [K02887]
  AQ505_19250: 50S ribosomal protein L21 [K02888]
  AQ505_23605: 50S ribosomal protein L22 [K02890]
  AQ505_23620: 50S ribosomal protein L23 [K02892]
  AQ505_23575: 50S ribosomal protein L24 [K02895]
  AQ505_23725: 50S ribosomal protein L25 [K02897]
  AQ505_03905: 50S ribosomal protein L28 [K02902]
  AQ505_23590: 50S ribosomal protein L29 [K02904]
  AQ505_23540: 50S ribosomal protein L30 [K02907]
  AQ505_19525: 50S ribosomal protein L31 type B [K02909]
  AQ505_03910: 50S ribosomal protein L33 [K02913]
  AQ505_09740: 50S ribosomal protein L35 [K02916]
  AQ505_22060: 16S ribosomal RNA [K01977]
  AQ505_22030: 16S ribosomal RNA [K01977]
  AQ505_25620: 16S ribosomal RNA [K01977]
  AQ505_25590: 16S ribosomal RNA [K01977]
  AQ505_21960: 16S ribosomal RNA [K01977]
  AQ505_03590: 16S ribosomal RNA [K01977]
  AQ505_03635: 16S ribosomal RNA [K01977]
  AQ505_21945: 23S ribosomal RNA [K01980]
  AQ505_22015: 23S ribosomal RNA [K01980]
  AQ505_25575: 23S ribosomal RNA [K01980]
  AQ505_03605: 23S ribosomal RNA [K01980]
  AQ505_22045: 23S ribosomal RNA [K01980]
  AQ505_25605: 23S ribosomal RNA [K01980]
  AQ505_03650: 23S ribosomal RNA [K01980]
  AQ505_03615: 5S ribosomal RNA [K01985]
  AQ505_03610: 5S ribosomal RNA [K01985]
  AQ505_22010: 5S ribosomal RNA [K01985]
  AQ505_25570: 5S ribosomal RNA [K01985]
  AQ505_21940: 5S ribosomal RNA [K01985]
  AQ505_22040: 5S ribosomal RNA [K01985]
  AQ505_25600: 5S ribosomal RNA [K01985]
  AQ505_03655: 5S ribosomal RNA [K01985]
  AQ505_25595: 5S ribosomal RNA [K01985]

The pathway described above: Ribosome - Pedobacter sp. PACM 27299
KEGG pathway pep03010
Class: Genetic Information Processing > Translation
